One subsystem of bin_16_metaspades (gzampieri/coco_paper), a genome-scale metabolic model of an organism or community that the file does not name: 7 reactions and 9 genes.
The model file names no subsystems; reactions are grouped by the subsystem or pathway that their identifiers have in BiGG, VMH, KEGG or MetaCyc, so a group may be only a fragment of its pathway.

reaction | equation | compartment | EC | gene rule | PMID
Acetaldehyde dehydrogenase (acetylating) | Acetaldehyde + CoA + NAD+ <-> Acetyl-CoA + H+ + NADH | cytosol | 1.2.1.10 | bin_16_metaspades__33_9 | -
Phosphotransacetylase | Acetyl-CoA + Phosphate <-> Acetyl phosphate + CoA | cytosol | 2.3.1.8 | bin_16_metaspades__5_6 | -
Acetate kinase | Acetate + ATP <-> Acetyl phosphate + ADP | cytosol | 2.7.2.15 | bin_16_metaspades__18_4 | -
D-lactate dehydrogenase | D-Lactate + NAD+ <-> H+ + NADH + Pyruvate | cytosol | 1.1.1.28 | bin_16_metaspades__2_44 | -
Pyruvate formate lyase | CoA + Pyruvate -> Acetyl-CoA + Formate | cytosol | 2.3.1.54 | bin_16_metaspades__9_6 and bin_16_metaspades__9_7 | -
Sodium transport out via ABC system | ATP [cytosol] + H2O [cytosol] + Sodium [cytosol] -> ADP [cytosol] + H+ [cytosol] + Phosphate [cytosol] + Sodium [extracellular space] | several | 3.6.3.15, 3.6.3.7 | bin_16_metaspades__10_23 and bin_16_metaspades__10_24 | -
Oxaloacetate decarboxylase | H+ + Oxaloacetate -> CO2 + Pyruvate | cytosol | 4.1.1.3 | bin_16_metaspades__4_63 | -

Subsystem: Pyruvate metabolism